One subsystem of 28091.9 (emmamglass/ProbioticsAndWomensHealth), a genome-scale metabolic model of Neisseria weaveri: 11 reactions and 14 genes.
The model file names no subsystems; reactions are grouped by the subsystem or pathway that their identifiers have in BiGG, VMH, KEGG or MetaCyc, so a group may be only a fragment of its pathway.
The model names genes by KEGG entries, such as nwe:SAMEA3174300_1105. These are probably homologs, not this organism's own genes.

1. Phosphoribosyladenosine Triphosphate:Pyrophosphate Phosphoribosyltransferase, EC 2.4.2.17
   ATP + PRPP → PPi + H+ + Phosphoribosyl-ATP  (cytosol)
   Genes: nwe:SAMEA3174300_1105 or nwe:SAMEA3174300_0590

2. Phosphoribosyl-Atp Pyrophosphatase, EC 3.6.1.31
   Phosphoribosyl-ATP + H2O → PPi + 2 H+ + Phosphoribosyl-AMP  (cytosol)
   Genes: vff:VITFI_CDS0187 or nci:NCTC10296_00203

3. 1-(5-phospho-D-ribosyl)-AMP 1,6-hydrolase, EC 3.5.4.19
   Phosphoribosyl-AMP + H2O ⇌ phosphoribosylformiminoaicar-phosphate  (cytosol)
   Genes: nci:NCTC10296_00204 or vff:VITFI_CDS0187

4. 1-(5-Phosphoribosyl)-5-[(5-Phosphoribosylamino)Methylideneamino]Imidazole-4-Carboxamide Ketol-Isomerase, EC 5.3.1.16
   phosphoribosylformiminoaicar-phosphate ⇌ phosphoribulosylformimino-AICAR-phosphate  (cytosol)
   Genes: nwe:SAMEA3174300_0039

5. GLUTAMIDOTRANS-RXN, EC 2.4.2.-, 4.1.3.-, 4.3.2.10
   L-Glutamine + phosphoribulosylformimino-AICAR-phosphate → L-Glutamate + H+ + D-erythro-imidazol-glycerol-phosphate + AICAR  (cytosol)
   Genes: nwe:SAMEA3174300_0041 or nwe:SAMEA3174300_0038 or rsy:RSUY_05230

6. 5-Amino-2-oxopentanoate:2-oxoglutarate aminotransferase, EC 2.6.1.9
   imidazole acetol-phosphate + L-Glutamate ⇌ L-histidinol-phosphate + 2-Oxoglutarate  (cytosol)
   Genes: nwe:SAMEA3174300_0035

7. D-erythro-1-(Imidazol-4-yl)glycerol 3-phosphate hydro-lyase, EC 4.2.1.19
   D-erythro-imidazol-glycerol-phosphate → H2O + imidazole acetol-phosphate  (cytosol)
   Genes: nwe:SAMEA3174300_0036

8. 4-imidazolone-5-propanoate amidohydrolase, EC 3.5.2.7
   4-Imidazolone-5-propanoate + H2O → N-Formimino-L-glutamate  (cytosol)
   Genes: rlt:Rleg2_5926

9. Histidinol dehydrogenase, EC 1.1.1.23
   L-Histidinol + NAD ⇌ NADH + H+ + L-Histidinal  (cytosol)
   Genes: nwe:SAMEA3174300_1102

10. Histidinal dehydrogenase, EC 1.1.1.23
   L-Histidinal + H2O + NAD ⇌ L-Histidine + NADH + 2 H+  (cytosol)
   Genes: nwe:SAMEA3174300_1102

11. Imidazole acetaldehyde:NAD+ oxidoreductase, EC 1.2.1.3
   Imidazole acetaldehyde + H2O + NAD ⇌ 4-Imidazoleacetate + NADH + 2 H+  (cytosol)
   Genes: nwe:SAMEA3174300_1081

Subsystem: Histidine metabolism